# Cardiolipin Biosynthesis CL(11:0/20:0/24:0/i-24:0) (SMP0185513)

Organism: Homo sapiens
Category: Metabolite Pathway / Metabolic

## Summary
Cardiolipin (CL) is an important component of the inner mitochondrial membrane where it constitutes about 20% of the total lipid composition. It is essential for the optimal function of numerous enzymes that are involved in mitochondrial energy metabolism (Wikipedia). Cardiolipin biosynthesis occurs mainly in the mitochondria, but there also exists an alternative synthesis route for CDP-diacylglycerol that takes place in the endoplasmic reticulum. This second route may supplement this pathway. All membrane-localized enzymes are coloured dark green in the image. First, dihydroxyacetone phosphate (or glycerone phosphate) from glycolysis is used by the cytosolic enzyme glycerol-3-phosphate dehydrogenase [NAD(+)] to synthesize sn-glycerol 3-phosphate. Second, the mitochondrial outer membrane enzyme glycerol-3-phosphate acyltransferase esterifies an acyl-group to the sn-1 position of sn-glycerol 3-phosphate to form 1-acyl-sn-glycerol 3-phosphate (lysophosphatidic acid or LPA). Third, the enzyme 1-acyl-sn-glycerol-3-phosphate acyltransferase converts LPA into phosphatidic acid (PA or 1,2-diacyl-sn-glycerol 3-phosphate) by esterifying an acyl-group to the sn-2 position of the glycerol backbone. PA is then transferred to the inner mitochondrial membrane to continue cardiolipin synthesis. Fourth, magnesium-dependent phosphatidate cytidylyltransferase catalyzes the conversion of PA into CDP-diacylglycerol. Fifth, CDP-diacylglycerol--glycerol-3-phosphate 3-phosphatidyltransferase synthesizes phosphatidylglycerophosphate (PGP). Sixth, phosphatidylglycerophosphatase and protein-tyrosine phosphatase dephosphorylates PGP to form phosphatidylglycerol (PG). Last, cardiolipin synthase catalyzes the synthesis of cardiolipin by transferring a phosphatidyl group from a second CDP-diacylglycerol to PG. It requires a divalent metal cation cofactor.

## References
PMID 16678169, PMID 21173190, PMID 22409430, PMID 18238778, PMID 24549054, PMID 7772607, PMID 14702039, PMID 17974005